1673725.3 (emmamglass/ProbioticsAndWomensHealth): Vitamin B6 metabolism
Organism: Peptoniphilus lacydonensis
3 reactions and 2 genes.
The model file names no subsystems; reactions are grouped by the subsystem or pathway that their identifiers have in BiGG, VMH, KEGG or MetaCyc, so a group may be only a fragment of its pathway.
Identifiers like rhj:HZY79_12550 are KEGG genes, often of other species, which seem to stand in for this genome's matching genes.

1. NAD-dependent threonine 4-phosphate dehydrogenase (rxn03951_c), EC 1.1.1.262
   4-(Phosphonooxy)-threonine + NAD <=> 2-Amino-3-oxo-4-phosphonooxybutyrate + NADH + H+  (cytosol)
   Genes: rhj:HZY79_12550

2. rxn05116 (rxn05116_c)
   H+ + 2-Amino-3-oxo-4-phosphonooxybutyrate => 3-Amino-2-oxopropyl phosphate + CO2  (cytosol)
   Genes: rhj:HZY79_12550

3. O-Phospho-4-hydroxy-L-threonine phospho-lyase (adding water) (rxn03446_c), EC 4.2.3.1
   H2O + 4-(Phosphonooxy)-threonine => 4-Hydroxy-L-threonine + Phosphate  (cytosol)
   Genes: phar:NCTC13077_01332

Genes: rhj:HZY79_12550, phar:NCTC13077_01332